One subsystem of 143393.0 (lanl/friendlyNets), a genome-scale metabolic model of [Eubacterium] sulci: 6 reactions and 1 gene.
The model file names no subsystems; reactions are grouped by the subsystem or pathway that their identifiers have in BiGG, VMH, KEGG or MetaCyc, so a group may be only a fragment of its pathway.

1. Biotin:CoA ligase (AMP-forming), EC 6.2.1.11, 6.3.4.10, 6.3.4.11
   BIOT + ATP → PPi + Biotinyl-5-AMP  (cytosol)
   Genes: MBF1131337.1

2. Biotinyl-5'-AMP:apo-[carboxylase] ligase (AMP-forming), EC 6.3.4.10, 6.3.4.11, 6.3.4.15
   Biotinyl-5-AMP + Apo-[carboxylase] ⇌ AMP + H+ + Holo-[carboxylase]  (cytosol)
   Genes: MBF1131337.1

3. pimelyl-[acyl-carrier protein] methyl ester hydrolase, EC 3.1.1.85
   O-[S-(6-methoxycarbonylhexanoyl)pantetheine-4'-phosphoryl]-L-serine(1-) residue + H2O → Methanol + 7-Hydroxy-7-oxoheptanoyl-[acyl-carrier protein]  (cytosol)

4. RXN-11484, EC 2.3.1.47
   L-Alanine + H+ + 7-Hydroxy-7-oxoheptanoyl-[acyl-carrier protein] → CO2 + 8-Amino-7-oxononanoate + ACP  (cytosol)

5. S-Adenosyl-L-methionine:8-amino-7-oxononanoate aminotransferase, EC 2.6.1.62
   8-Amino-7-oxononanoate + S-Adenosyl-L-methionine → 7-8-Diaminononanoate + S-Adenosyl-4-methylthio-2-oxobutanoate  (cytosol)

6. 7,8-Diaminononanoate:carbon-dioxide cyclo-ligase, EC 6.3.3.3
   ATP + CO2 + 7-8-Diaminononanoate → ADP + Phosphate + 3 H+ + Dethiobiotin  (cytosol)

Subsystem: Biotin metabolism